One subsystem of Lactobacillus zymae strain ACA-DC 3411 (Tjmoutinho/Lactobacillus), a genome-scale metabolic model of Levilactobacillus zymae: 8 reactions and 7 genes.
The model file names no subsystems; reactions are grouped by the subsystem or pathway that their identifiers have in BiGG, VMH, KEGG or MetaCyc, so a group may be only a fragment of its pathway.

reaction | equation | compartment | EC | gene rule | PMID
D-ribulose 5-phosphate formate-lyase (L-3,4-dihydroxybutan-2-one 4-phosphate-forming) | D-Ribulose5-phosphate → Formate + H+ + 3-4-dihydroxy-2-butanone4-phosphate | cytosol | 4.1.99.12 | (267363_._3_._peg_._137 or 267363_._3_._peg_._138) and (267363_._3_._peg_._137 or 267363_._3_._peg_._138) | -
5-amino-6-(D-ribitylamino)uracil butanedionetransferase | 4--1-D-Ribitylamino-5-aminouracil + 3-4-dihydroxy-2-butanone4-phosphate ⇌ 2 H2O + Phosphate + H+ + 6-7-Dimethyl-8--1-D-ribityllumazine | cytosol | 2.5.1.78 | 267363_._3_._peg_._139 | -
6,7-Dimethyl-8-(1-D-ribityl)lumazine:6,7-dimethyl-8-(1-D-ribityl)lumazine 2,3-butanediyltransferase | H+ + 2 6-7-Dimethyl-8--1-D-ribityllumazine → Riboflavin + 4--1-D-Ribitylamino-5-aminouracil | cytosol | 2.5.1.9 | 267363_._3_._peg_._136 | -
ATP:riboflavin 5'-phosphotransferase | ATP + Riboflavin ⇌ ADP + FMN + H+ | cytosol | 2.7.1.26 | (267363_._3_._peg_._1123 or 267363_._3_._peg_._2494) and (267363_._3_._peg_._1123 or 267363_._3_._peg_._2494) | -
ATP:FMN adenylyltransferase | ATP + FMN → PPi + FAD | cytosol | 2.7.7.2 | (267363_._3_._peg_._1123 or 267363_._3_._peg_._2494) and (267363_._3_._peg_._1123 or 267363_._3_._peg_._2494) | -
GTP 7,8-8,9-dihydrolase (diphosphate-forming) | 3 H2O + GTP → PPi + Formate + 3 H+ + 2,5-Diamino-6-(5'-phosphoribosylamino)-4-pyrimidineone | cytosol | 3.5.4.25 | 267363_._3_._peg_._137 or 267363_._3_._peg_._138 | -
2,5-Diamino-6-hydroxy-4-(5-phosphoribosylamino)-pyrimidine 2-aminohydrolase | H2O + H+ + 2,5-Diamino-6-(5'-phosphoribosylamino)-4-pyrimidineone → NH3 + 5-Amino-6--5-phosphoribosylaminouracil | cytosol | 3.5.4.26 | 267363_._3_._peg_._135 and 267363_._3_._peg_._135 | -
5-amino-6-(5-phosphoribitylamino)uracil:NADP+ 1'-oxidoreductase | NADP + 5-Amino-6--5-phosphoribitylaminouracil ⇌ NADPH + H+ + 5-Amino-6--5-phosphoribosylaminouracil | cytosol | 1.1.1.193 | 267363_._3_._peg_._135 or 267363_._3_._peg_._135 | -

Subsystem: Riboflavin metabolism